A KEGG organism pathway
Organism: Bifidobacterium catenulatum subsp. puerorum PV20-2 (Prokaryotes > Bacteria > Actinomycetota > Bifidobacterium)
Genes are placed on KEGG's reference pathway by orthology. The organism may not use every step.
Only part of this genome's gene assignments is listed here.

## Reactions
- alpha-D-Galactose => alpha-D-Galactose 1-phosphate. ATP + alpha-D-Galactose <=> ADP + alpha-D-Galactose 1-phosphate (R01092, EC 2.7.1.6). Catalysed by galactokinase: AH68_08305.
- UDP-alpha-D-galactose <=> UDP-alpha-D-galactofuranose (R00505, EC 5.4.99.9). Catalysed by UDP-galactopyranose mutase: AH68_00910.
- Lactose => alpha-D-Glucose + D-Galactose. Lactose + H2O <=> alpha-D-Glucose + D-Galactose (R01678, EC 3.2.1.23). Catalysed by beta-galactosidase: AH68_10210.
- Galactan => D-Galactose. Galactan + H2O <=> D-Galactose + Galactan (R01105, EC 3.2.1.23). Catalysed by beta-galactosidase: AH68_10210.
- alpha-D-Galactosyl-(1->3)-1D-myo-inositol <=> D-Galactose + myo-Inositol. alpha-D-Galactosyl-(1->3)-1D-myo-inositol + H2O <=> myo-Inositol + D-Galactose (R01194, EC 3.2.1.22). Catalysed by alpha-galactosidase: AH68_09535, AH68_09925.
- Raffinose => Sucrose. Raffinose + H2O <=> D-Galactose + Sucrose (R01103, EC 3.2.1.22). Catalysed by alpha-galactosidase: AH68_09535, AH68_09925.
- Sucrose => D-Glucose + D-Fructose. Sucrose + H2O <=> D-Fructose + D-Glucose (R00801, EC 3.2.1.10, 3.2.1.20). Catalysed by oligo-1,6-glucosidase: AH68_09670; alpha-glucosidase: AH68_09835.
- Melibiose => D-Galactose + D-Glucose. Melibiose + H2O <=> D-Galactose + D-Glucose (R01101, EC 3.2.1.22). Catalysed by alpha-galactosidase: AH68_09535, AH68_09925.
- Stachyose => D-Galactose + Raffinose. Stachyose + H2O <=> Raffinose + D-Galactose (R03634, EC 3.2.1.22). Catalysed by alpha-galactosidase: AH68_09535, AH68_09925.
- D-Gal alpha 1->6D-Gal alpha 1->6D-Glucose => Melibiose + D-Galactose. D-Gal alpha 1->6D-Gal alpha 1->6D-Glucose + H2O <=> D-Galactose + Melibiose (R05549, EC 3.2.1.22). Catalysed by alpha-galactosidase: AH68_09535, AH68_09925.
- 3-beta-D-Galactosyl-sn-glycerol <=> Glycerol + D-Galactose. 3-beta-D-Galactosyl-sn-glycerol + H2O <=> D-Galactose + Glycerol (R01104, EC 3.2.1.22). Catalysed by alpha-galactosidase: AH68_09535, AH68_09925.
- Epimelibiose <=> D-Mannose + D-Galactose. Epimelibiose + H2O <=> D-Mannose + D-Galactose (R01329, EC 3.2.1.22). Catalysed by alpha-galactosidase: AH68_09535, AH68_09925.
- Melibiitol <=> D-Sorbitol + D-Galactose. Melibiitol + H2O <=> D-Sorbitol + D-Galactose (R02926, EC 3.2.1.22). Catalysed by alpha-galactosidase: AH68_09535, AH68_09925.

This pathway is Galactose metabolism - Bifidobacterium catenulatum subsp. puerorum PV20-2.
KEGG pathway bka00052
Class: Metabolism > Carbohydrate metabolism

## Modules complete in this genome
- Galactose degradation, Leloir pathway, galactose => alpha-D-glucose-1P (M00632)
- UDP-Gal biosynthesis, Gal => UDP-Gal (M00554)
- UDP-Galf biosynthesis, UDP-Glc => UDP-Galf (M01004)
